Model Exported from COBRA Toolbox (Porthmeus/MeMoMe): (31.1) / Purine / Pyrimidine
Organism: an organism or community that the file does not name
11 reactions.

1. S-methyl-5-thioadenosine phosphorylase (MTAP2)
   Phosphate + 5'-Deoxyadenosine => Adenine + 5-deoxy-alpha-D-ribose 1-phosphate(2-)  (cytosol)

2. guanylate kinase (GMP:dATP) (rxn09562)
   dATP + GMP <=> GDP + dADP  (cytosol)

3. (S)-dihydroorotate:NAD+ oxidoreductase (rxn01361), EC 1.3.1.14, 1.3.3.2
   NAD + S-Dihydroorotate => NADH + H+ + Orotate  (cytosol)

4. ATP:GTP 3'-pyrophosphotransferase (rxn00303), EC 2.7.6.5
   ATP + GTP <=> AMP + Guanosine 5'-triphosphate,3'-diphosphate  (cytosol)

5. dGTP triphosphohydrolase (rxn01352), EC 3.1.5.1
   H2O + dGTP <=> Deoxyguanosine + Triphosphate  (cytosol)

6. Cytidine:orthophosphate alpha-D-ribosyltransferase (rxn01648), EC 2.4.2.2
   Phosphate + Cytidine => Cytosine + Ribose 1-phosphate  (cytosol)

7. UTP:ammonia ligase(ADP-forming) (rxn00410), EC 6.3.4.2
   ATP + NH3 + UTP => ADP + Phosphate + CTP + 2 H+  (cytosol) Closed in the default model.

8. ITP:uridine 5'-phosphotransferase (rxn00715), EC 2.7.1.48
   ITP + Uridine => H+ + IDP + UMP  (cytosol)

9. ITP:cytidine 5'-phosphotransferase (rxn00707), EC 2.7.1.48
   ITP + Cytidine <=> CMP + H+ + IDP  (cytosol)

10. Uridine:orthophosphate ribosyltransferase (rxn01366), EC 2.4.2.2, 2.4.2.3
   Phosphate + Uridine => Uracil + Ribose 1-phosphate  (cytosol)

11. UTP:cytidine 5'-phosphotransferase (rxn00368), EC 2.7.1.48
   UTP + Cytidine => UDP + CMP + H+  (cytosol)